Organism: Paracoccus yeei ATCC BAA-599
Category: Metabolic
Propagated by homology from PW000817

Description
The biosynthesis of threonine starts with oxalacetic acid interacting with an L-glutamic acid through an aspartate aminotransferase resulting in a oxoglutaric acid and an L-aspartic acid. The latter compound is then phosphorylated by an ATP driven Aspartate kinase resulting in an a release of an ADP and an L-aspartyl-4-phosphate. L-aspartyl-4-phosphate then interacts with a hydrogen ion through an NADPH driven aspartate semialdehyde dehydrogenase resulting in the release of a phosphate, an NADP and a L-aspartate-semialdehyde. The latter compound interacts with a hydrogen ion through a NADPH driven aspartate kinase / homoserine dehydrogenase resulting in the release of an NADP and a L-homoserine. L-homoserine is phosphorylated through an ATP driven homoserine kinase resulting in the release of an ADP, a hydrogen ion and a O-phosphohomoserine. O-phosphohomoserine then interacts with a water molecule and threonine synthase resulting in the release of a phosphate and an L-threonine.

Pathway: Threonine Biosynthesis (PW409869)